phytyl diphosphate biosynthesis in Actinomyces naeslundii
Subsystem of 1655.52 (emmamglass/PATHGENN), a genome-scale metabolic model of Actinomyces naeslundii. It holds 3 reactions and 1 gene.
The model file names no subsystems; reactions are grouped by the subsystem or pathway that their identifiers have in BiGG, VMH, KEGG or MetaCyc, so a group may be only a fragment of its pathway.
Gene identifiers with a prefix, such as cts:Ctha_1271, appear to be sequence matches in KEGG and can belong to other species.

- NADPH + H+ + Geranylgeranyl diphosphate <-> Dihydrogeranylgeranyl diphosphate + NADP in the cytosol. RXN-7658 (EC 1.3.1.-), encoded by cts:Ctha_1271.
- NADPH + H+ + Dihydrogeranylgeranyl diphosphate <-> NADP + Tetrahydrogeranylgeranyl diphosphate in the cytosol. RXN-7659 (EC 1.3.1.-), encoded by cts:Ctha_1271.
- Tetrahydrogeranylgeranyl diphosphate + NADPH + H+ <-> NADP + Phytyl diphosphate in the cytosol. RXN-7660 (EC 1.3.1.-), encoded by cts:Ctha_1271.